One subsystem of model (SysBioChalmers/EnzymeConstrained_humanModels), a genome-scale metabolic model of Homo sapiens: 21 reactions and 14 genes.

- GD3 + UDP-N-acetyl-D-galactosamine → GD2 + H+ + UDP in the cytosol. (N-Acetylneuraminyl)-Galactosylglucosylceramide N-Acetylgalactosaminyltransferase (EC 2.4.1.92), encoded by B4GALNT1.
- GQ1b + H2O → GT1b + N-acetylneuraminate in the cytosol. Exo-Alpha-Sialidase (EC 3.2.1.18), encoded by NEU3 or NEU1.
- GT1b + H2O → GD1b + N-acetylneuraminate in the cytosol. HMR_0845 (EC 3.2.1.18), encoded by NEU3 or NEU1.
- CMP-N-acetylneuraminate + GD1b → CMP + GT1b + H+ in the cytosol. Beta-Galactoside Alpha-2, 3-Sialyltransferase (EC 2.4.99.4), encoded by ST3GAL1 or ST3GAL4 or ST3GAL2.
- CMP-N-acetylneuraminate + GT1b → CMP + GQ1balpha + H+ in the cytosol. HMR 0848 (EC 2.4.99.-), encoded by ST6GALNAC6.
- CMP-N-acetylneuraminate + GD3 → CMP + GT3 + H+ in the cytosol. Alpha-N-Acetylneuraminate Alpha-2, 8-Sialyltransferase (EC 2.4.99.8, 2.4.99.-), encoded by ST8SIA5.
- GT3 + UDP-N-acetyl-D-galactosamine → GT2 + H+ + UDP in the cytosol. HMR_0856 (EC 2.4.1.92), encoded by B4GALNT1.
- LacCer pool + UDP-N-acetyl-D-galactosamine → GA2 + H+ + UDP in the cytosol. (N-Acetylneuraminyl)-Galactosylglucosylceramide N-Acetylgalactosaminyltransferase (EC 2.4.1.92), encoded by B4GALNT1.
- GA2 + UDP-galactose → GA1 + H+ + UDP in the cytosol. Ganglioside Galactosyltransferase (EC 2.4.1.62), encoded by B3GALT4.
- CMP-N-acetylneuraminate + GA1 → CMP + GM1b + H+ in the cytosol. Beta-Galactoside Alpha-2, 3-Sialyltransferase (EC 2.4.99.4), encoded by ST3GAL1 or ST3GAL4 or ST3GAL2.
- CMP-N-acetylneuraminate + GM1b → CMP + GD1a + H+ in the cytosol. HMR 0823 (EC 2.4.99.-, 2.4.99.7), encoded by ST6GALNAC4 or ST6GALNAC6.
- GD1a + H2O → GM1 + N-acetylneuraminate in the cytosol. HMR_0838 (EC 3.2.1.18), encoded by NEU3 or NEU1.
- CMP-N-acetylneuraminate + GM1 → CMP + GD1a in the cytosol. Beta-Galactoside Alpha-2, 3-Sialyltransferase (EC 2.4.99.4), encoded by ST3GAL1 or ST3GAL4 or ST3GAL2.
- CMP-N-acetylneuraminate + GA1 → CMP + GM1 in the cytosol. Lactosylceramide Alpha-2, 3-Sialyltransferase (EC 2.4.99.9), encoded by ST3GAL5.
- GA2 + H2O → LacCer pool + N-acetylgalactosamine in the cytosol. Beta-N-Acetylhexosaminidase (EC 3.2.1.52), encoded by HEXB or HEXD or HEXA.
- CMP-N-acetylneuraminate + LacCer pool → CMP + GM3 + H+ in the cytosol. Lactosylceramide Alpha-2, 3-Sialyltransferase (EC 2.4.99.9), encoded by ST3GAL5.
- GM3 + H2O → LacCer pool + N-acetylneuraminate in the cytosol. Exo-Alpha-Sialidase (EC 3.2.1.18), encoded by NEU3 or NEU1.
- GM3 + UDP-N-acetyl-D-galactosamine → GM2 + UDP in the cytosol. (N-Acetylneuraminyl)-Galactosylglucosylceramide N-Acetylgalactosaminyltransferase (EC 2.4.1.92), encoded by B4GALNT1.
- GM2 + H2O → GM3 + N-acetylgalactosamine in the cytosol. Beta-N-Acetylhexosaminidase (EC 3.2.1.52), encoded by HEXB or HEXD or HEXA.
- GM2 + H2O → GA2 + N-acetylneuraminate in the cytosol. HMR_0850 (EC 3.2.1.18), encoded by NEU3 or NEU1.
- CMP-N-acetylneuraminate + GA2 → CMP + GM2 in the cytosol. Lactosylceramide Alpha-2, 3-Sialyltransferase (EC 2.4.99.9), encoded by ST3GAL5.

Genes: B4GALNT1, B3GALT4, ST3GAL1, ST3GAL4, ST3GAL2, ST3GAL5, HEXB, HEXD, HEXA, ST6GALNAC4, ST6GALNAC6, NEU3, NEU1, ST8SIA5

Subsystem: Glycosphingolipid biosynthesis-ganglio series